Path2Models BMID000000141776: Pyruvate metabolism
Organism: Erwinia billingiae (strain Eb661)
45 reactions and 83 genes.
The model assigns no subsystems; reactions are grouped by the KEGG pathway of their KEGG reaction, so a group may be only a fragment of its pathway. Arrows are two-way because the pipeline did not curate directions.

1. acetyl-CoA:phosphate acetyltransferase, EC 2.3.1.8
   CoA + acetyl phosphate(2-) <=> acetyl-CoA(4-) + phosphate  (intracellular)
   Genes: pta [EbC_30890] or MetaCyc_GHYX_3158_MONOMER
   KEGG R00230

2. acetyl-CoA:enzyme N6-(dihydrolipoyl)lysine S-acetyltransferase, EC 2.3.1.12
   dihydrolipoylprotein + acetyl-CoA(4-) <=> CoA + [Dihydrolipoyllysine-residue acetyltransferase] S-acetyldihydrolipoyllysine  (intracellular)
   Genes: aceF [EbC_07490] or aceE [EbC_07480] or lpdA [EbC_07500]
   KEGG R02569

3. R03270, EC 1.2.4.1
   H(+) + [Dihydrolipoyllysine-residue acetyltransferase] S-acetyldihydrolipoyllysine + Thiamine diphosphate <=> 2-Hydroxyethyl-ThPP + Enzyme N6-(lipoyl)lysine  (intracellular)
   Genes: aceE [EbC_07480] or aceF [EbC_07490] or lpdA [EbC_07500]
   KEGG R03270

4. pyruvate:thiamin diphosphate acetaldehydetransferase (decarboxylating), EC 1.2.4.1, 2.2.1.6, 4.1.1.1
   H(+) + H(+) + pyruvate + Thiamine diphosphate <=> CO(2) + 2-Hydroxyethyl-ThPP  (intracellular)
   Genes: aceE [EbC_07480] or alsS [EbC_00140] or ilvG [EbC_01840] or ilvI [EbC_07080] or ilvN [EbC_07090] or aceF [EbC_07490] or lpdA [EbC_07500] or MetaCyc_GHYX_1534_MONOMER or MetaCyc_GHYX_784_MONOMER
   KEGG R00014

5. ATP:oxaloacetate carboxy-lyase (transphosphorylating;phosphoenolpyruvate-forming), EC 4.1.1.49
   CO(2) + ADP + phosphoenolpyruvate <=> ATP + oxaloacetate  (intracellular)
   Genes: pckA [EbC_42010] or ppc [EbC_01670] or MetaCyc_GHYX_4298_MONOMER
   KEGG R00341

6. (S)-malate:NAD+ oxidoreductase, EC 1.1.1.299, 1.1.1.37, 1.1.1.38
   H(+) + NADH(2-) + oxaloacetate <=> NAD(+) + (S)-malate  (intracellular)
   Genes: mdh [EbC_40570] or MetaCyc_GHYX_4149_MONOMER
   KEGG R00342

7. (S)-malate hydro-lyase (fumarate-forming), EC 4.2.1.2
   H2O + fumarate(2-) <=> (S)-malate  (intracellular)
   Genes: fumA [EbC_17360] or fumC [EbC_19740] or MetaCyc_GHYX_1795_MONOMER or MetaCyc_GHYX_2036_MONOMER
   KEGG R01082

8. (S)-malate:NAD+ oxidoreductase (decarboxylating), EC 1.1.1.38, 1.1.1.39, 1.1.1.40, 4.1.1.3
   NAD(+) + (S)-malate <=> NADH(2-) + CO(2) + pyruvate  (intracellular)
   Genes: EBC_RS16615 [EbC_29780] or maeB [EbC_33060] or MetaCyc_GHYX_3998_MONOMER or MetaCyc_GHYX_3046_MONOMER
   KEGG R00214

9. phosphate:oxaloacetate carboxy-lyase (adding phosphate;phosphoenolpyruvate-forming), EC 4.1.1.31
   H(+) + oxaloacetate + phosphate <=> CO(2) + H2O + phosphoenolpyruvate  (intracellular)
   Genes: ppc [EbC_01670] or pckA [EbC_42010]
   KEGG R00345

10. (S)-Malate:NADP+ oxidoreductase(oxaloacetate-decarboxylating), EC 1.1.1.38, 1.1.1.39, 1.1.1.40, 4.1.1.3
   CO(2) + pyruvate + NADPH <=> NADP(+) + (S)-malate  (intracellular)
   Genes: maeB [EbC_33060] or MetaCyc_GHYX_3998_MONOMER or MetaCyc_GHYX_3382_MONOMER
   KEGG R00216

11. (S)-Malate:(acceptor) oxidoreductase, EC 1.1.5.4, 1.1.99.16
   H(+) + FAD + (S)-malate <=> H(+) + FADH2 + oxaloacetate  (intracellular)
   Genes: mqo [EbC_01410] or mqo [EbC_11870]
   KEGG R01257

12. (S)-Lactate:oxaloacetate oxidoreductase, EC 1.1.99.7
   pyruvate + (S)-malate <=> (S)-lactate + oxaloacetate  (intracellular)
   Genes: lldD [EbC_11910] or EBC_RS12990 [EbC_22370]
   KEGG R01447

13. (S)-lactaldehyde:NAD+ oxidoreductase, EC 1.2.1.-, 1.2.1.21, 1.2.1.22
   H2O + (S)-lactaldehyde + NAD(+) <=> 2 H(+) + NADH(2-) + (S)-lactate  (intracellular)
   Genes: aldA [EbC_20310] or MetaCyc_GHYX_2093_MONOMER
   KEGG R01446

14. (S)-Lactate:ferricytochrome-c 2-oxidoreductase, EC 1.1.2.3
   2 H(+) + pyruvate + 2 ferrocytochrome c <=> (S)-lactate + 2 ferricytochrome c  (intracellular)
   Genes: lldD [EbC_11910] or EBC_RS12990 [EbC_22370]
   KEGG R00196

15. (S)-Lactate:NAD+ oxidoreductase, EC 1.1.1.27
   H(+) + NADH(2-) + pyruvate <=> (S)-lactate + NAD(+)  (intracellular)
   Genes: lldD [EbC_11910] or EBC_RS12990 [EbC_22370] or MetaCyc_GHYX_3998_MONOMER
   KEGG R00703

16. Acetaldehyde:NAD+ oxidoreductase, EC 1.17.1.4, 1.2.1.18, 1.2.1.19, 1.2.1.21, 1.2.1.22, 1.2.1.24, 1.2.1.28, 1.2.1.3, 1.2.1.31, 1.2.1.32, 1.2.1.36, 1.2.1.39, 1.2.1.41, 1.2.1.46, 1.2.1.47, 1.2.1.48, 1.2.1.5, 1.2.1.69, 1.2.1.8, 1.5.1.12
   H2O + acetaldehyde + NAD(+) <=> 2 H(+) + NADH(2-) + acetate  (intracellular)
   Genes: exaC [EbC_26130] or EBC_RS15905 [EbC_28360] or MetaCyc_GHYX_2318_MONOMER or MetaCyc_GHYX_2393_MONOMER or MetaCyc_GHYX_2676_MONOMER
   KEGG R00710

17. ATP:acetate phosphotransferase, EC 2.7.2.1, 2.7.2.15
   acetyl phosphate(2-) + ADP <=> acetate + ATP  (intracellular)
   Genes: ackA [EbC_30880] or MetaCyc_GHYX_3157_MONOMER
   KEGG R00315

18. pyruvate:ubiquinone oxidoreductase, EC 1.2.5.1
   H2O + pyruvate + Ubiquinone <=> CO(2) + acetate + Ubiquinol  (intracellular)
   Genes: poxB [EbC_14800]
   KEGG R03145

19. ATP:acetate adenylyltransferase, EC 6.2.1.1
   H(+) + acetate + ATP <=> diphosphate(3-) + acetyl AMP  (intracellular)
   Genes: acs [EbC_03640]
   KEGG R00316

20. acetyl adenylate:CoA acetyltransferase, EC 6.2.1.1
   H(+) + AMP + acetyl-CoA(4-) <=> CoA + acetyl AMP  (intracellular)
   Genes: acs [EbC_03640]
   KEGG R00236

21. diphosphate:acetate phosphotransferase, EC 2.7.2.12
   acetyl phosphate(2-) + phosphate <=> diphosphate(3-) + acetate  (intracellular)
   Genes: ackA [EbC_30880]
   KEGG R00320

22. Acetaldehyde:NADP+ oxidoreductase, EC 1.2.1.3, 1.2.1.4, 1.2.1.5
   H2O + NADP(+) + acetaldehyde <=> 2 H(+) + acetate + NADPH  (intracellular)
   Genes: exaC [EbC_26130] or EBC_RS15905 [EbC_28360]
   KEGG R00711

23. Acetyl phosphate phosphohydrolase, EC 3.6.1.7
   H2O + acetyl phosphate(2-) <=> H(+) + acetate + phosphate  (intracellular)
   Genes: yccX [EbC_15520]
   KEGG R00317

24. Acetate:CoA ligase (ADP-forming), EC 6.2.1.13
   CoA + acetate + ATP <=> acetyl-CoA(4-) + ADP + phosphate  (intracellular)
   Genes: acs [EbC_03640]
   KEGG R00229

25. acetyl-CoA:3-methyl-2-oxobutanoate C-acetyltransferase (thioester-hydrolysing, carboxymethyl-forming), EC 2.3.3.13, 4.1.3.12
   H2O + acetyl-CoA(4-) + 3-methyl-2-oxobutanoate <=> H(+) + CoA + (2S)-2-isopropylmalate(2-)  (intracellular)
   Genes: leuA [EbC_03680] or leuA [EbC_07070] or MetaCyc_GHYX_396_MONOMER or MetaCyc_GHYX_743_MONOMER
   KEGG R01213

26. acetaldehyde:NAD+ oxidoreductase (CoA-acetylating), EC 1.2.1.10
   H(+) + NADH(2-) + acetyl-CoA(4-) <=> CoA + acetaldehyde + NAD(+)  (intracellular)
   Genes: adhE [EbC_24010] or MetaCyc_GHYX_2393_MONOMER or MetaCyc_GHYX_2676_MONOMER
   KEGG R00228

27. enzyme N6-(dihydrolipoyl)lysine:NAD+ oxidoreductase, EC 1.8.1.4
   H(+) + NADH(2-) + Enzyme N6-(lipoyl)lysine <=> dihydrolipoylprotein + NAD(+)  (intracellular)
   Genes: lpdA [EbC_07500] or sucA [EbC_12990] or odhB [EbC_13000] or aceE [EbC_07480] or aceF [EbC_07490]
   KEGG R07618

28. pyruvaldehyde:NAD+ oxidoreductase, EC 1.2.1.22, 1.2.1.23, 1.2.1.8
   H2O + methylglyoxal + NAD(+) <=> 2 H(+) + NADH(2-) + pyruvate  (intracellular)
   Genes: aldA [EbC_20310]
   KEGG R00203

29. (R)-Lactate:NAD+ oxidoreductase, EC 1.1.1.28
   H(+) + NADH(2-) + pyruvate <=> (R)-lactate + NAD(+)  (intracellular)
   Genes: dld [EbC_04020] or dld [EbC_13750] or EBC_RS13205 [EbC_22810] or MetaCyc_GHYX_430_MONOMER or MetaCyc_GHYX_1429_MONOMER or MetaCyc_GHYX_2343_MONOMER
   KEGG R00704

30. (R)-S-Lactoylglutathione hydrolase, EC 3.1.2.6
   H(+) + (R)-lactate + glutathione <=> (R)-S-lactoylglutathionate(1-) + H2O  (intracellular)
   Genes: gloB [EbC_08470] or MetaCyc_GHYX_889_MONOMER
   KEGG R01736

31. (R)-S-Lactoylglutathione methylglyoxal-lyase (isomerizing), EC 4.4.1.5
   methylglyoxal + glutathione <=> (R)-S-lactoylglutathionate(1-)  (intracellular)
   Genes: gloA [EbC_19200] or MetaCyc_GHYX_1982_MONOMER
   KEGG R02530

32. (R)-Lactaldehyde:NAD+ 2-oxidoreductase, EC 1.2.1.21, 1.2.1.23
   H2O + NAD(+) + (R)-lactaldehyde <=> 2 H(+) + NADH(2-) + (R)-lactate  (intracellular)
   KEGG R01735

33. (R)-Lactaldehyde:NAD+ oxidoreductase, EC 1.1.1.21, 1.1.1.78, 1.1.1.79
   H(+) + NADH(2-) + methylglyoxal <=> NAD(+) + (R)-lactaldehyde  (intracellular)
   Genes: ghrA [EbC_26190] or EBC_RS15795 [EbC_28150] or EBC_RS15860 [EbC_28270]
   KEGG R02527

34. ATP:pyruvate 2-O-phosphotransferase, EC 2.7.1.40
   pyruvate + ATP <=> H(+) + ADP + phosphoenolpyruvate  (intracellular)
   Genes: pykF [EbC_19090] or pyk [EbC_24980] or ndk [EbC_33800] or ppsA [EbC_18960] or MetaCyc_GHYX_1968_MONOMER or MetaCyc_GHYX_2561_MONOMER
   KEGG R00200

35. ATP:pyruvate,water phosphotransferase, EC 2.7.9.2
   H2O + pyruvate + ATP <=> 2 H(+) + AMP + phosphoenolpyruvate + phosphate  (intracellular)
   Genes: ppsA [EbC_18960] or pykF [EbC_19090] or pyk [EbC_24980] or MetaCyc_GHYX_1955_MONOMER
   KEGG R00199

36. NTP:pyruvate O2-phosphotransferase, EC 2.7.1.40
   pyruvate + ribonucleoside triphosphate <=> ribonucleoside diphosphate + phosphoenolpyruvate  (intracellular)
   Genes: pykF [EbC_19090] or pyk [EbC_24980] or ppsA [EbC_18960]
   KEGG R02320

37. GTP:oxaloacetate carboxy-lyase (adding GTP;phosphoenolpyruvate-forming), EC 4.1.1.32
   H(+) + oxaloacetate + GTP <=> CO(2) + GDP(2-) + phosphoenolpyruvate  (intracellular)
   Genes: ppc [EbC_01670] or pckA [EbC_42010]
   KEGG R00431

38. pyruvate:ferredoxin 2-oxidoreductase (CoA-acetylating), EC 1.2.7.-, 1.2.7.1
   H(+) + CO(2) + reduced ferredoxin + acetyl-CoA(4-) <=> CoA + oxidized ferredoxin + pyruvate  (intracellular)
   Genes: aceE [EbC_07480] or aceF [EbC_07490] or lpdA [EbC_07500] or pflB [EbC_14970]
   KEGG R01196

39. Acetyl-CoA:formate C-acetyltransferase, EC 1.97.1.4, 2.3.1.54
   CoA + pyruvate <=> acetyl-CoA(4-) + formate  (intracellular)
   Genes: pflB [EbC_14970] or aceE [EbC_07480] or aceF [EbC_07490] or lpdA [EbC_07500] or MetaCyc_GHYX_1551_MONOMER
   KEGG R00212

40. acetyl-CoA:glyoxylate C-acetyltransferase (thioester-hydrolysing, carboxymethyl-forming), EC 2.3.3.9, 4.1.3.2
   H2O + acetyl-CoA(4-) + glyoxylate <=> H(+) + CoA + (S)-malate  (intracellular)
   Genes: aceB [EbC_02820] or MetaCyc_GHYX_310_MONOMER
   KEGG R00472

41. (S)-malate:NADP+ oxidoreductase, EC 1.1.1.299, 1.1.1.82
   H(+) + oxaloacetate + NADPH <=> NADP(+) + (S)-malate  (intracellular)
   Genes: mdh [EbC_40570] or MetaCyc_GHYX_3998_MONOMER
   KEGG R00343

42. Acetyl-CoA:carbon-dioxide ligase (ADP-forming), EC 6.4.1.2
   H(+) + malonyl-CoA(5-) + ADP + phosphate <=> acetyl-CoA(4-) + ATP + bicarbonate  (intracellular)
   Genes: accA [EbC_08260] or accD [EbC_31090] or accB [EbC_40780] or accC [EbC_40790]
   KEGG R00742

43. oxaloacetate carboxy-lyase (pyruvate-forming), EC 1.1.1.38, 1.1.1.40, 4.1.1.-, 4.1.1.3
   H(+) + oxaloacetate <=> CO(2) + pyruvate  (intracellular)
   Genes: MetaCyc_GHYX_567_MONOMER
   KEGG R00217, R00219

44. ITP:oxaloacetate carboxy-lyase (adding ITP; phosphoenolpyruvate-forming), EC 4.1.1.32, 4.1.1.49
   H(+) + CO(2) + phosphoenolpyruvate + IDP <=> ITP(3-) + oxaloacetate  (intracellular)
   Genes: ppc [EbC_01670] or pckA [EbC_42010]
   KEGG R00726

45. Succinate:ubiquinone oxidoreductase, EC 1.3.5.1
   succinate(2-) + Ubiquinone <=> Ubiquinol + fumarate(2-)  (intracellular)
   Genes: frdD [EbC_04370] or frdC [EbC_04380] or EBC_RS03730 [EbC_04390] or frdA [EbC_04400] or sdhC [EbC_12950] or sdhD [EbC_12960] or sdhA [EbC_12970] or EBC_RS08210 [EbC_12980] or EBC_RS10485 [EbC_17380]
   KEGG R02164